A KEGG organism pathway
Organism: Ricinus communis (castor bean) (Eukaryotes > Plants > Eudicots > Spurge family) (part 6 of 13)
Genes are placed on KEGG's reference pathway by orthology. The organism may not use every step.

Reaction sequence 77
1. Pectin <=> Pectate. Pectin + n H2O <=> n Methanol + Pectate (R02362, EC 3.1.1.11). Catalysed by pectinesterase: 107260723, 107260759, 112535806, 8259022, 8259027, 8259032, 8259050, 8259897, 8259898, 8261349, 8264012, 8265139, 8266060, 8266061, 8266942, 8270597, 8270598, 8275443, 8275444, 8275445, 8275446, 8276562, 8277758, 8278764, 8280737, 8283426, 8284240, 8285324, 8286655, 8287115, 8287116, 8287118, 8288420, 8288421.
2. Pectate <=> Digalacturonate. Pectate + H2O <=> Digalacturonate + Pectate (R02360, EC 3.2.1.15). Catalysed by polygalacturonase: 107260743, 112536114, 8259464, 8259465, 8260151, 8269089, 8269655, 8269656, 8269657, 8269658, 8269659, 8269660, 8269661, 8269662, 8269663, 8269664, 8269684, 8281774, 8282319, 8283234, 8287292.
3. Digalacturonate <=> D-Galacturonate. Digalacturonate + H2O <=> 2 D-Galacturonate (R07413, EC 3.2.1.67). Catalysed by galacturan 1,4-alpha-galacturonidase: 107261915, 107262088, 107262217, 107262275, 107262276, 107262277, 107262575, 8259902, 8259903, 8273476, 8277868, 8277870, 8278771, 8278772.

Reaction sequence 78
1. Ethanolamine <=> Ethanolamine phosphate. ATP + Ethanolamine <=> ADP + Ethanolamine phosphate (R01468, EC 2.7.1.82). Catalysed by ethanolamine kinase: 8275862; choline/ethanolamine kinase: 8277194, 8283222.
2. Ethanolamine phosphate <=> CDP-ethanolamine. CTP + Ethanolamine phosphate <=> Diphosphate + CDP-ethanolamine (R02038, EC 2.7.7.14). Catalysed by ethanolamine-phosphate cytidylyltransferase: 8275052, 8283038.
3. CDP-ethanolamine <=> Phosphatidylethanolamine. CDP-ethanolamine + 1,2-Diacyl-sn-glycerol <=> CMP + Phosphatidylethanolamine (R02057, EC 2.7.8.1). Catalysed by ethanolaminephosphotransferase: 8264528.

Reaction sequence 79
1. Carbamoyl phosphate + L-Ornithine <=> L-Citrulline. Carbamoyl phosphate + L-Ornithine <=> Orthophosphate + L-Citrulline (R01398, EC 2.1.3.3). Catalysed by ornithine carbamoyltransferase: 8288958.
2. L-Citrulline + L-Aspartate <=> N-(L-Arginino)succinate. ATP + L-Citrulline + L-Aspartate <=> AMP + Diphosphate + N-(L-Arginino)succinate (R01954, EC 6.3.4.5). Catalysed by argininosuccinate synthase: 8262817, 8263726.
3. N-(L-Arginino)succinate <=> L-Arginine + Fumarate. N-(L-Arginino)succinate <=> Fumarate + L-Arginine (R01086, EC 4.3.2.1). Catalysed by argininosuccinate lyase: 8268419.

Reaction sequence 80
1. UDP-glucose <=> UDP-glucuronate. UDP-glucose + H2O + 2 NAD+ <=> UDP-glucuronate + 2 NADH + 2 H+ (R00286, EC 1.1.1.22). Catalysed by UDPglucose 6-dehydrogenase: 8284461, 8289126, 8289130, 8289131.
2. UDP-glucuronate <=> UDP-D-xylose. UDP-glucuronate <=> UDP-D-xylose + CO2 (R01384, EC 4.1.1.35). Catalysed by UDP-glucuronate decarboxylase: 8259871, 8265960, 8278096, 8281893; UDP-apiose/xylose synthase: 8266991.
3. UDP-D-xylose <=> UDP-L-arabinose. UDP-L-arabinose <=> UDP-D-xylose (R01473, EC 5.1.3.5). Catalysed by UDP-arabinose 4-epimerase: 8283924.

Reaction sequence 81
1. D-Glucose 1-phosphate <=> UDP-glucose. Reaction R00289 (8266519, 8282020, 8270969, 8265384), as in step 1 of reaction sequence 49.
2. UDP-glucose <=> UDP-6-sulfoquinovose. UDP-glucose + Sulfite <=> UDP-6-sulfoquinovose + H2O (R05775, EC 3.13.1.1). Catalysed by UDP-sulfoquinovose synthase: 8259571.
3. UDP-6-sulfoquinovose + 1,2-Diacyl-sn-glycerol <=> Sulfoquinovosyldiacylglycerol. UDP-6-sulfoquinovose + 1,2-Diacyl-sn-glycerol <=> Sulfoquinovosyldiacylglycerol + UDP (R06867). Catalysed by sulfoquinovosyltransferase: 8269396.

Reaction sequence 82
1. UDP-glucose <=> UDP-4-dehydro-6-deoxy-D-glucose. UDP-glucose <=> UDP-4-dehydro-6-deoxy-D-glucose + H2O (R00293, EC 4.2.1.76). Catalysed by UDP-glucose 4,6-dehydratase: 8265200, 8269043.
2. UDP-4-dehydro-6-deoxy-D-glucose <=> UDP-4-keto-rhamnose (R08704, EC 1.1.1.-, 5.1.3.-). Catalysed by 3,5-epimerase/4-reductase: 8265388.
3. UDP-4-keto-rhamnose <=> UDP-L-rhamnose. UDP-4-keto-rhamnose + NADPH + H+ <=> UDP-L-rhamnose + NADP+ (R08705, EC 1.1.1.-). Catalysed by 3,5-epimerase/4-reductase: 8265388.

Reaction sequence 83
1. myo-Inositol <=> D-Glucuronate. myo-Inositol + Oxygen <=> D-Glucuronate + H2O (R01184, EC 1.13.99.1). Catalysed by inositol oxygenase: 8265114, 8281597.
2. D-Glucuronate <=> D-Glucuronate 1-phosphate. ATP + D-Glucuronate <=> ADP + D-Glucuronate 1-phosphate (R01476, EC 2.7.1.43). Catalysed by glucuronokinase: 8279096.
3. D-Glucuronate 1-phosphate <=> UDP-glucuronate. UTP + D-Glucuronate 1-phosphate <=> Diphosphate + UDP-glucuronate (R01381, EC 2.7.7.64). Catalysed by UDP-sugar pyrophosphorylase: 8270969.

Reaction sequence 84
1. Sulfate <=> Adenylyl sulfate. ATP + Sulfate <=> Diphosphate + Adenylyl sulfate (R00529, EC 2.7.7.4). Catalysed by 3'-phosphoadenosine 5'-phosphosulfate synthase: 8274640, 8280214.
2. Adenylyl sulfate <=> Sulfite. AMP + Sulfite + Glutathione disulfide <=> Adenylyl sulfate + 2 Glutathione (R05717, EC 1.8.4.9). Catalysed by adenylyl-sulfate reductase (glutathione): 8284186.
3. Sulfite <=> Hydrogen sulfide. Hydrogen sulfide + 6 Oxidized ferredoxin + 3 H2O <=> Sulfite + 6 Reduced ferredoxin + 6 H+ (R00859, EC 1.8.7.1). Catalysed by sulfite reductase (ferredoxin): 8274446.

Reaction sequence 85
1. L-Serine <=> O-Acetyl-L-serine. L-Serine + Acetyl-CoA <=> O-Acetyl-L-serine + CoA (R00586, EC 2.3.1.30). Catalysed by serine O-acetyltransferase: 8265079, 8266938.
2. O-Acetyl-L-serine + Hydrogen sulfide <=> L-Cysteine. O-Acetyl-L-serine + Hydrogen sulfide <=> L-Cysteine + Acetate (R00897, EC 2.5.1.47). Catalysed by cysteine synthase: 8280918, 8286373, 8286843, 8288430, 8288431, 8288432, 8288433, 8288434; L-3-cyanoalanine synthase/ cysteine synthase: 8261899, 8278514.

Reaction sequence 86
1. L-Arginine <=> L-Ornithine. L-Arginine + H2O <=> L-Ornithine + Urea (R00551, EC 3.5.3.1). Catalysed by arginase: 8270604.
2. L-Ornithine <=> Putrescine. L-Ornithine <=> Putrescine + CO2 (R00670, EC 4.1.1.17). Catalysed by ornithine decarboxylase: 112534086, 8267847, 8267848.

Reaction sequence 87
1. L-Glutamate <=> gamma-L-Glutamyl-L-cysteine. ATP + L-Glutamate + L-Cysteine <=> ADP + Orthophosphate + gamma-L-Glutamyl-L-cysteine (R00894, EC 6.3.2.2). Catalysed by glutamate---cysteine ligase: 8266472.
2. gamma-L-Glutamyl-L-cysteine <=> Glutathione. ATP + gamma-L-Glutamyl-L-cysteine + Glycine <=> ADP + Orthophosphate + Glutathione (R00497, EC 6.3.2.3). Catalysed by glutathione synthase: 8285514.

Reaction sequence 88
1. Sphingosine <=> Sphingosine 1-phosphate. Sphingosine + ATP <=> Sphingosine 1-phosphate + ADP (R01926, EC 2.7.1.91). Catalysed by sphingosine kinase: 8289825.
2. Sphingosine 1-phosphate <=> Ethanolamine phosphate. Sphingosine 1-phosphate <=> Ethanolamine phosphate + Hexadecenal (R06516, EC 4.1.2.27). Catalysed by sphinganine-1-phosphate aldolase: 8286769.

Reaction sequence 89
1. Homogentisate + all-trans-Nonaprenyl diphosphate <=> 2-Methyl-6-solanyl-1,4-benzoquinol. Homogentisate + all-trans-Nonaprenyl diphosphate <=> 2-Methyl-6-solanyl-1,4-benzoquinol + Diphosphate + CO2 (R08782, EC 2.5.1.117). Catalysed by homogentisate solanesyltransferase: 8258414.
2. 2-Methyl-6-solanyl-1,4-benzoquinol <=> Plastoquinol-9. S-Adenosyl-L-methionine + 2-Methyl-6-solanyl-1,4-benzoquinol <=> S-Adenosyl-L-homocysteine + Plastoquinol-9 (R10709, EC 2.1.1.295). Catalysed by MPBQ/MSBQ methyltransferase: 8276696, 8280209.

Reaction sequence 90
1. L-Arabinose <=> beta-L-Arabinose 1-phosphate. ATP + L-Arabinose <=> ADP + beta-L-Arabinose 1-phosphate (R01754, EC 2.7.1.46). Catalysed by L-arabinokinase: 8282093.
2. beta-L-Arabinose 1-phosphate <=> UDP-L-arabinose. UTP + beta-L-Arabinose 1-phosphate <=> Diphosphate + UDP-L-arabinose (R03077, EC 2.7.7.64). Catalysed by UDP-sugar pyrophosphorylase: 8270969.

Reaction sequence 91
1. GDP-mannose <=> GDP-4-dehydro-6-deoxy-D-mannose. GDP-mannose <=> GDP-4-dehydro-6-deoxy-D-mannose + H2O (R00888, EC 4.2.1.47). Catalysed by GDPmannose 4,6-dehydratase: 8258342.
2. GDP-4-dehydro-6-deoxy-D-mannose <=> GDP-L-fucose. GDP-L-fucose + NADP+ <=> GDP-4-dehydro-6-deoxy-D-mannose + NADPH + H+ (R05692, EC 1.1.1.271). Catalysed by GDP-L-fucose synthase: 8263314.

Reaction sequence 92
1. L-Fucose <=> L-Fucose 1-phosphate. ATP + L-Fucose <=> ADP + L-Fucose 1-phosphate (R03161, EC 2.7.1.52). Catalysed by fucokinase / fucose-1-phosphate guanylyltransferase: 8282132.
2. L-Fucose 1-phosphate <=> GDP-L-fucose. GTP + L-Fucose 1-phosphate <=> Diphosphate + GDP-L-fucose (R01951, EC 2.7.7.30). Catalysed by fucokinase / fucose-1-phosphate guanylyltransferase: 8282132.

Reaction sequence 93 (genes listed for only part of it)
1. trans,trans-Farnesyl diphosphate <=> Presqualene diphosphate. 2 trans,trans-Farnesyl diphosphate <=> Diphosphate + Presqualene diphosphate (R00702, EC 2.5.1.21). Catalysed by farnesyl-diphosphate farnesyltransferase: 8284359.
2. Presqualene diphosphate <=> Squalene. Presqualene diphosphate + NADPH + H+ <=> Diphosphate + Squalene + NADP+ (R02872, EC 2.5.1.21). Catalysed by farnesyl-diphosphate farnesyltransferase: 8284359.
3. Squalene <=> (S)-2,3-Epoxysqualene. Squalene + Oxygen + [Reduced NADPH---hemoprotein reductase] <=> (S)-2,3-Epoxysqualene + [Oxidized NADPH---hemoprotein reductase] + H2O (R02874, EC 1.14.14.17). Catalysed by squalene monooxygenase: 8265245, 8267674, 8268892, 8272164, 8281344.
4. (S)-2,3-Epoxysqualene <=> Lanosterol. Reaction R03199. No gene is listed for this step.
5. Lanosterol <=> 4,4-Dimethyl-5alpha-cholesta-8,14,24-trien-3beta-ol. Lanosterol + 3 [Reduced NADPH---hemoprotein reductase] + 3 Oxygen <=> 4,4-Dimethyl-5alpha-cholesta-8,14,24-trien-3beta-ol + Formate + 3 [Oxidized NADPH---hemoprotein reductase] + 4 H2O (R05640, EC 1.14.14.154). Catalysed by sterol 14alpha-demethylase: 8285703.
6. 4,4-Dimethyl-5alpha-cholesta-8,14,24-trien-3beta-ol <=> 14-Demethyllanosterol. 14-Demethyllanosterol + NADP+ <=> 4,4-Dimethyl-5alpha-cholesta-8,14,24-trien-3beta-ol + NADPH + H+ (R05639, EC 1.3.1.70). Catalysed by Delta14-sterol reductase: 8288379.
7. 14-Demethyllanosterol <=> 4alpha-Methylzymosterol-4-carboxylate. Reaction R07509. No gene is listed for this step.
8. 4alpha-Methylzymosterol-4-carboxylate <=> 3-Keto-4-methylzymosterol. Reaction R07494. No gene is listed for this step.
9. 3-Keto-4-methylzymosterol <=> 4alpha-Methylzymosterol. Reaction R07495. No gene is listed for this step.
10. 4alpha-Methylzymosterol <=> 4alpha-Carboxy-5alpha-cholesta-8,24-dien-3beta-ol. Reaction R12403. No gene is listed for this step.
11. 4alpha-Carboxy-5alpha-cholesta-8,24-dien-3beta-ol <=> Zymosterone. Reaction R12404. No gene is listed for this step.
12. Zymosterone <=> Zymosterol. Reaction R12405. No gene is listed for this step.
13. Zymosterol <=> 5alpha-Cholest-8-en-3beta-ol. Zymosterol + NADPH + H+ <=> 5alpha-Cholest-8-en-3beta-ol + NADP+ (R07498, EC 1.3.1.72). Catalysed by Delta24-sterol reductase: 8270547, 8286535.
14. 5alpha-Cholest-8-en-3beta-ol <=> Lathosterol. Lathosterol <=> 5alpha-Cholest-8-en-3beta-ol (R03353, EC 5.3.3.5). Catalysed by cholestenol Delta-isomerase: 8285718.
15. Lathosterol <=> 7-Dehydrocholesterol. Lathosterol + 2 Ferrocytochrome b5 + Oxygen + 2 H+ <=> 7-Dehydrocholesterol + 2 Ferricytochrome b5 + 2 H2O (R07215, EC 1.14.19.20). Catalysed by Delta7-sterol 5-desaturase: 8261209.
16. 7-Dehydrocholesterol <=> Cholesterol. Cholesterol + NAD+ <=> 7-Dehydrocholesterol + NADH + H+ (R01451, EC 1.3.1.21). Catalysed by 7-dehydrocholesterol reductase: 8259961. Alternatively: Cholesterol + NADP+ <=> 7-Dehydrocholesterol + NADPH + H+ (R01456, EC 1.3.1.21). Catalysed by 7-dehydrocholesterol reductase: 8259961.

Reaction sequence 94
1. 1-Phosphatidyl-D-myo-inositol <=> (GlcNAc)1 (Ino-P)1. UDP-N-acetyl-D-glucosamine + 1-Phosphatidyl-D-myo-inositol <=> UDP + G00143 (R05916, EC 2.4.1.198). Catalysed by phosphatidylinositol N-acetylglucosaminyltransferase subunit A: 8264878; phosphatidylinositol N-acetylglucosaminyltransferase subunit H: 8260903; phosphatidylinositol N-acetylglucosaminyltransferase subunit C: 8267569; phosphatidylinositol N-acetylglucosaminyltransferase subunit Q: 8268010; phosphatidylinositol N-acetylglucosaminyltransferase subunit P: 8279766; dolichol phosphate-mannose biosynthesis regulatory protein: 107262039.
2. (GlcNAc)1 (Ino-P)1 <=> (GlcN)1 (Ino-P)1. G00143 + H2O <=> G00144 + Acetate (R05917, EC 3.5.1.89). Catalysed by N-acetylglucosaminylphosphatidylinositol deacetylase: 8266989.
3. (GlcN)1 (Ino-P)1 <=> (GlcN)1 (Ino(acyl)-P)1. G00144 + Palmitoyl-CoA <=> G00145 + CoA (R05918, EC 2.3.-.-). Catalysed by glucosaminylphosphatidylinositol acyltransferase: 8267283.
4. (GlcN)1 (Ino(acyl)-P)1 <=> (GlcN)1 (Ino(acyl)-P)1 (Man)1. Dolichyl phosphate D-mannose + G00145 <=> Dolichyl phosphate + G00146 (R05919, EC 2.4.1.-). Catalysed by GPI mannosyltransferase 1 subunit M: 8283404; GPI mannosyltransferase 1 subunit X: 8258772.
5. (GlcN)1 (Ino(acyl)-P)1 (Man)1 <=> (GlcN)1 (Ino(acyl)-P)1 (Man)2. G00146 + Dolichyl phosphate D-mannose <=> G13128 + Dolichyl phosphate (R12350, EC 2.4.1.-). Catalysed by GPI mannosyltransferase 2: 8279625.
6. (GlcN)1 (Ino(acyl)-P)1 (Man)2 <=> (GlcN)1 (Ino(acyl)-P)1 (Man)2 (EtN)1 (P)1. G13128 + Phosphatidylethanolamine <=> G00148 + 1,2-Diacyl-sn-glycerol (R12351, EC 2.7.-.-). Catalysed by GPI ethanolamine phosphate transferase 1: 8280579.
7. (GlcN)1 (Ino(acyl)-P)1 (Man)2 (EtN)1 (P)1 <=> (GlcN)1 (Ino(acyl)-P)1 (Man)3 (EtN)1 (P)1. Dolichyl phosphate D-mannose + G00148 <=> Dolichyl phosphate + G00149 (R05922, EC 2.4.1.-). Catalysed by GPI mannosyltransferase 3: 8287576.
8. (GlcN)1 (Ino(acyl)-P)1 (Man)3 (EtN)1 (P)1 <=> (GlcN)1 (Ino(acyl)-P)1 (Man)3 (EtN)2 (P)2. Phosphatidylethanolamine + G00149 <=> 1,2-Diacyl-sn-glycerol + G13044 (R08107, EC 2.7.-.-). Catalysed by GPI ethanolamine phosphate transferase 2/3 subunit F: 8280269; GPI ethanolamine phosphate transferase 3 subunit O: 8263162.
9. (GlcN)1 (Ino(acyl)-P)1 (Man)3 (EtN)2 (P)2 <=> (GlcN)1 (Ino(acyl)-P)1 (Man)3 (EtN)3 (P)3. Phosphatidylethanolamine + G13044 <=> 1,2-Diacyl-sn-glycerol + G13152 (R12702, EC 2.7.-.-). Catalysed by GPI ethanolamine phosphate transferase 2/3 subunit F: 8280269; ethanolamine phosphate transferase 2 subunit G: 8267046.

Reaction sequence 95 (genes listed for only part of it)
1. Malonyl-[acyl-carrier protein] <=> Malonyl-[acp] methyl ester. Reaction R09543. No gene is listed for this step.
2. Malonyl-[acp] methyl ester <=> 3-Ketoglutaryl-[acp] methyl ester. Malonyl-[acp] methyl ester + Malonyl-[acyl-carrier protein] <=> 3-Ketoglutaryl-[acp] methyl ester + CO2 + Acyl-carrier protein (R10115, EC 2.3.1.179). Catalysed by 3-oxoacyl-[acyl-carrier-protein] synthase II: 8259064, 8264135, 8265579, 8286246.
3. 3-Ketoglutaryl-[acp] methyl ester <=> 3-Hydroxyglutaryl-[acp] methyl ester. 3-Ketoglutaryl-[acp] methyl ester + NADPH + H+ <=> 3-Hydroxyglutaryl-[acp] methyl ester + NADP+ (R10116, EC 1.1.1.100). Catalysed by 3-oxoacyl-[acyl-carrier protein] reductase: 8266344, 8276521, 8276522, 8276529, 8278455.
4. 3-Hydroxyglutaryl-[acp] methyl ester <=> Enoylglutaryl-[acp] methyl ester. 3-Hydroxyglutaryl-[acp] methyl ester <=> Enoylglutaryl-[acp] methyl ester + H2O (R10117, EC 4.2.1.59). Catalysed by 3-hydroxyacyl-[acyl-carrier-protein] dehydratase: 8274813.
5. Enoylglutaryl-[acp] methyl ester <=> Glutaryl-[acp] methyl ester. Enoylglutaryl-[acp] methyl ester + NADPH + H+ <=> Glutaryl-[acp] methyl ester + NADP+ (R10118, EC 1.3.1.10). Catalysed by enoyl-[acyl-carrier protein] reductase I: 8266286, 8280423.
6. Glutaryl-[acp] methyl ester <=> 3-Ketopimeloyl-[acp] methyl ester. Glutaryl-[acp] methyl ester + Malonyl-[acyl-carrier protein] <=> 3-Ketopimeloyl-[acp] methyl ester + CO2 + Acyl-carrier protein (R10119, EC 2.3.1.179). Catalysed by 3-oxoacyl-[acyl-carrier-protein] synthase II: 8259064, 8264135, 8265579, 8286246.
7. 3-Ketopimeloyl-[acp] methyl ester <=> 3-Hydroxypimeloyl-[acp] methyl ester. 3-Ketopimeloyl-[acp] methyl ester + NADPH + H+ <=> 3-Hydroxypimeloyl-[acp] methyl ester + NADP+ (R10120, EC 1.1.1.100). Catalysed by 3-oxoacyl-[acyl-carrier protein] reductase: 8266344, 8276521, 8276522, 8276529, 8278455.
8. 3-Hydroxypimeloyl-[acp] methyl ester <=> Enoylpimeloyl-[acp] methyl ester. 3-Hydroxypimeloyl-[acp] methyl ester <=> Enoylpimeloyl-[acp] methyl ester + H2O (R10121, EC 4.2.1.59). Catalysed by 3-hydroxyacyl-[acyl-carrier-protein] dehydratase: 8274813.
9. Enoylpimeloyl-[acp] methyl ester <=> Pimeloyl-[acyl-carrier protein] methyl ester. Enoylpimeloyl-[acp] methyl ester + NADPH + H+ <=> Pimeloyl-[acyl-carrier protein] methyl ester + NADP+ (R10122, EC 1.3.1.10). Catalysed by enoyl-[acyl-carrier protein] reductase I: 8266286, 8280423.
10. Pimeloyl-[acyl-carrier protein] methyl ester <=> Pimeloyl-[acyl-carrier protein]. Reaction R09725. No gene is listed for this step.

Reaction sequence 96 (genes listed for only part of it)
1. L-Glutamyl-tRNA(Glu) <=> (S)-4-Amino-5-oxopentanoate. Reaction R04109 (8279176, 8288065), as in step 2 of reaction sequence 19.
2. (S)-4-Amino-5-oxopentanoate <=> 5-Aminolevulinate. Reaction R02272 (8262732), as in step 3 of reaction sequence 19.
3. 5-Aminolevulinate <=> Porphobilinogen. Reaction R00036 (8281067), as in step 4 of reaction sequence 19.
4. Porphobilinogen <=> Hydroxymethylbilane. Reaction R00084 (8277781), as in step 5 of reaction sequence 19.
5. Hydroxymethylbilane <=> Uroporphyrinogen III. Reaction R03165 (8260866), as in step 6 of reaction sequence 19.
6. Uroporphyrinogen III <=> Coproporphyrinogen III. Reaction R03197 (8259526, 8264773), as in step 7 of reaction sequence 19.
7. Coproporphyrinogen III <=> Coproporphyrin III. Coproporphyrinogen III + 3 Oxygen <=> Coproporphyrin III + 3 Hydrogen peroxide (R04178, EC 1.3.3.15). Catalysed by protoporphyrinogen/coproporphyrinogen III oxidase: 8265866, 8271769.
8. Coproporphyrin III <=> Fe-coproporphyrin III. Fe-coproporphyrin III + 2 H+ <=> Coproporphyrin III + Fe2+ (R11329, EC 4.99.1.9). Catalysed by protoporphyrin/coproporphyrin ferrochelatase: 8259922, 8275620.
9. Fe-coproporphyrin III <=> Heme. Reaction R11522. No gene is listed for this step.

Reaction sequence 97 (genes listed for only part of it)
1. UDP-N-acetyl-alpha-D-glucosamine <=> UDP-3-O-(3-hydroxytetradecanoyl)-N-acetylglucosamine. (3R)-3-Hydroxytetradecanoyl-[acyl-carrier protein] + UDP-N-acetyl-alpha-D-glucosamine <=> Acyl-carrier protein + UDP-3-O-(3-hydroxytetradecanoyl)-N-acetylglucosamine (R04567, EC 2.3.1.129). Catalysed by UDP-N-acetylglucosamine acyltransferase: 8265076.
2. UDP-3-O-(3-hydroxytetradecanoyl)-N-acetylglucosamine <=> UDP-3-O-(3-hydroxytetradecanoyl)-D-glucosamine. UDP-3-O-(3-hydroxytetradecanoyl)-N-acetylglucosamine + H2O <=> UDP-3-O-(3-hydroxytetradecanoyl)-D-glucosamine + Acetate (R04587, EC 3.5.1.108). Catalysed by UDP-3-O-[3-hydroxymyristoyl] N-acetylglucosamine deacetylase: 8277353.
3. UDP-3-O-(3-hydroxytetradecanoyl)-D-glucosamine <=> UDP-2,3-bis(3-hydroxytetradecanoyl)glucosamine. UDP-3-O-(3-hydroxytetradecanoyl)-D-glucosamine + (3R)-3-Hydroxytetradecanoyl-[acyl-carrier protein] <=> UDP-2,3-bis(3-hydroxytetradecanoyl)glucosamine + Acyl-carrier protein (R04550, EC 2.3.1.191). Catalysed by UDP-3-O-[3-hydroxymyristoyl] glucosamine N-acyltransferase: 8267389.
4. UDP-2,3-bis(3-hydroxytetradecanoyl)glucosamine <=> Lipid X. Reaction R04549. No gene is listed for this step.
5. UDP-2,3-bis(3-hydroxytetradecanoyl)glucosamine + Lipid X <=> Lipid A disaccharide. UDP-2,3-bis(3-hydroxytetradecanoyl)glucosamine + Lipid X <=> UDP + Lipid A disaccharide (R04606, EC 2.4.1.182). Catalysed by lipid-A-disaccharide synthase: 8265586.
6. Lipid A disaccharide <=> 2,3,2'3'-Tetrakis(3-hydroxytetradecanoyl)-D-glucosaminyl-1,6-beta-D-glucosamine 1,4'-bisphosphate. ATP + Lipid A disaccharide <=> ADP + 2,3,2'3'-Tetrakis(3-hydroxytetradecanoyl)-D-glucosaminyl-1,6-beta-D-glucosamine 1,4'-bisphosphate (R04657, EC 2.7.1.130). Catalysed by tetraacyldisaccharide 4'-kinase: 107262102.
7. 2,3,2'3'-Tetrakis(3-hydroxytetradecanoyl)-D-glucosaminyl-1,6-beta-D-glucosamine 1,4'-bisphosphate <=> 3-Deoxy-D-manno-octulosonyl-lipid IV(A). 2,3,2'3'-Tetrakis(3-hydroxytetradecanoyl)-D-glucosaminyl-1,6-beta-D-glucosamine 1,4'-bisphosphate + CMP-3-deoxy-D-manno-octulosonate <=> 3-Deoxy-D-manno-octulosonyl-lipid IV(A) + CMP (R04658, EC 2.4.99.12). Catalysed by 3-deoxy-D-manno-octulosonic-acid transferase: 8274886.
8. 3-Deoxy-D-manno-octulosonyl-lipid IV(A) <=> KDO2-lipid IVA. 3-Deoxy-D-manno-octulosonyl-lipid IV(A) + CMP-3-deoxy-D-manno-octulosonate <=> KDO2-lipid IVA + CMP (R05074, EC 2.4.99.13). Catalysed by 3-deoxy-D-manno-octulosonic-acid transferase: 8274886.
9. KDO2-lipid IVA <=> Lauroyl-KDO2-lipid IV(A). Reaction R05146. No gene is listed for this step.
10. Lauroyl-KDO2-lipid IV(A) <=> KDO2-lipid A. Reaction R05075. No gene is listed for this step.

Reaction sequence 98 (genes listed for only part of it)
1. L-Glutamyl-tRNA(Glu) <=> (S)-4-Amino-5-oxopentanoate. Reaction R04109 (8279176, 8288065), as in step 2 of reaction sequence 19.
2. (S)-4-Amino-5-oxopentanoate <=> 5-Aminolevulinate. Reaction R02272 (8262732), as in step 3 of reaction sequence 19.
3. 5-Aminolevulinate <=> Porphobilinogen. Reaction R00036 (8281067), as in step 4 of reaction sequence 19.
4. Porphobilinogen <=> Hydroxymethylbilane. Reaction R00084 (8277781), as in step 5 of reaction sequence 19.
5. Hydroxymethylbilane <=> Uroporphyrinogen III. Reaction R03165 (8260866), as in step 6 of reaction sequence 19.
6. Uroporphyrinogen III <=> Precorrin 2. 2 S-Adenosyl-L-methionine + Uroporphyrinogen III <=> 2 S-Adenosyl-L-homocysteine + Precorrin 2 (R03194, EC 2.1.1.107). Catalysed by uroporphyrin-III C-methyltransferase: 8287570.
7. Precorrin 2 <=> Sirohydrochlorin. Reaction R03947. No gene is listed for this step.
8. Sirohydrochlorin <=> Siroheme. Siroheme + 2 H+ <=> Fe2+ + Sirohydrochlorin (R02864, EC 4.99.1.4). Catalysed by sirohydrochlorin ferrochelatase: 8289812.

Reaction sequence 99 (genes listed for only part of it)
1. AMP <=> IMP. AMP + H2O <=> IMP + Ammonia (R00181, EC 3.5.4.6). Catalysed by AMP deaminase: 8286345, 8287035.
2. IMP <=> Inosine. IMP + H2O <=> Inosine + Orthophosphate (R01126, EC 3.1.3.5). Catalysed by 5'/3'-nucleotidase: 8272562, 8280933, 8284711.
3. From the substrate of step 1: AMP <=> Adenosine. AMP + H2O <=> Adenosine + Orthophosphate (R00183, EC 3.1.3.5). Catalysed by 5'/3'-nucleotidase: 8272562, 8280933, 8284711.
4. Adenosine <=> Inosine. Reaction R01560. No gene is listed for this step.
5. Inosine <=> Hypoxanthine. Reaction R01863. No gene is listed for this step.
6. Hypoxanthine <=> Xanthine. Hypoxanthine + NAD+ + H2O <=> Xanthine + NADH + H+ (R01768, EC 1.17.1.4). Catalysed by xanthine dehydrogenase/oxidase: 8274436. Alternatively: Hypoxanthine + Oxygen + H2O <=> Xanthine + Hydrogen peroxide (R01769, EC 1.17.3.2). Catalysed by xanthine dehydrogenase/oxidase: 8274436.
7. Xanthine <=> Urate. Xanthine + NAD+ + H2O <=> Urate + NADH + H+ (R02103, EC 1.17.1.4). Catalysed by xanthine dehydrogenase/oxidase: 8274436. Alternatively: Xanthine + H2O + Oxygen <=> Urate + Hydrogen peroxide (R02107, EC 1.17.3.2). Catalysed by xanthine dehydrogenase/oxidase: 8274436.

Reaction sequence 100 (genes listed for only part of it)
1. 4-Hydroxybenzoate + all-trans-Polyprenyl diphosphate <=> 4-Hydroxy-3-polyprenylbenzoate. all-trans-Polyprenyl diphosphate + 4-Hydroxybenzoate <=> 4-Hydroxy-3-polyprenylbenzoate + Diphosphate (R05000, EC 2.5.1.39). Catalysed by 4-hydroxybenzoate polyprenyltransferase: 8268185.
2. 4-Hydroxy-3-polyprenylbenzoate <=> 3,4-Dihydroxy-5-polyprenylbenzoate. 4-Hydroxy-3-polyprenylbenzoate + 2 Reduced [2Fe-2S] ferredoxin + Oxygen + 2 H+ <=> 3,4-Dihydroxy-5-polyprenylbenzoate + 2 Oxidized [2Fe-2S] ferredoxin + H2O (R08770, EC 1.14.15.45). Catalysed by 4-hydroxy-3-polyprenylbenzoate 5-hydroxylase / 2-methoxy-6-polyprenylphenol 4-hydroxylase: 8280858.
3. 3,4-Dihydroxy-5-polyprenylbenzoate <=> 3-Methoxy-4-hydroxy-5-polyprenylbenzoate. 3,4-Dihydroxy-5-polyprenylbenzoate + S-Adenosyl-L-methionine <=> 3-Methoxy-4-hydroxy-5-polyprenylbenzoate + S-Adenosyl-L-homocysteine (R08771, EC 2.1.1.114). Catalysed by polyprenyldihydroxybenzoate methyltransferase / 3-demethylubiquinol 3-O-methyltransferase: 8275179.
4. 3-Methoxy-4-hydroxy-5-polyprenylbenzoate <=> 2-Polyprenyl-6-methoxyphenol. 3-Methoxy-4-hydroxy-5-polyprenylbenzoate <=> 2-Polyprenyl-6-methoxyphenol + CO2 (R08772, EC 4.1.1.130). Catalysed by 4-hydroxy-3-methoxy-5-polyprenylbenzoate decarboxylase: 107262687, 8284114.
5. 2-Polyprenyl-6-methoxyphenol <=> 2-Methoxy-6-all-trans-polyprenyl-1,4-benzoquinol. 2-Polyprenyl-6-methoxyphenol + 2 Reduced [2Fe-2S] ferredoxin + Oxygen + 2 H+ <=> 2-Methoxy-6-all-trans-polyprenyl-1,4-benzoquinol + 2 Oxidized [2Fe-2S] ferredoxin + H2O (R13426, EC 1.14.15.46). Catalysed by 4-hydroxy-3-polyprenylbenzoate 5-hydroxylase / 2-methoxy-6-polyprenylphenol 4-hydroxylase: 8280858.
6. 2-Methoxy-6-all-trans-polyprenyl-1,4-benzoquinol <=> 5-Methoxy-2-methyl-3-(all-trans-polyprenyl)benzene-1,4-diol. S-Adenosyl-L-methionine + 2-Methoxy-6-all-trans-polyprenyl-1,4-benzoquinol <=> S-Adenosyl-L-homocysteine + 5-Methoxy-2-methyl-3-(all-trans-polyprenyl)benzene-1,4-diol (R09737, EC 2.1.1.201). Catalysed by 2-methoxy-6-polyprenyl-1,4-benzoquinol methylase: 8279556.
7. 5-Methoxy-2-methyl-3-(all-trans-polyprenyl)benzene-1,4-diol => 2-Polyprenyl-3-methyl-6-methoxy-1,4-benzoquinone. Reaction R13456. No gene is listed for this step.
8. 2-Polyprenyl-3-methyl-6-methoxy-1,4-benzoquinone <=> 2-Polyprenyl-3-methyl-5-hydroxy-6-methoxy-1,4-benzoquinone. Reaction R13408. No gene is listed for this step.
9. 2-Polyprenyl-3-methyl-5-hydroxy-6-methoxy-1,4-benzoquinone <=> Ubiquinone. 2-Polyprenyl-3-methyl-5-hydroxy-6-methoxy-1,4-benzoquinone + S-Adenosyl-L-methionine <=> Ubiquinone + S-Adenosyl-L-homocysteine (R08781, EC 2.1.1.64). Catalysed by polyprenyldihydroxybenzoate methyltransferase / 3-demethylubiquinol 3-O-methyltransferase: 8275179.

Reaction sequence 101
1. Propanoyl-CoA <=> Propenoyl-CoA. Propanoyl-CoA + Oxygen <=> Propenoyl-CoA + Hydrogen peroxide (R12356, EC 1.3.3.6). Catalysed by acyl-CoA oxidase: 8261633, 8282566, 8283794, 8286340.
2. Propenoyl-CoA <=> 3-Hydroxypropionyl-CoA. 3-Hydroxypropionyl-CoA <=> Propenoyl-CoA + H2O (R03045, EC 4.2.1.17). Catalysed by enoyl-CoA hydratase: 8258826.
3. 3-Hydroxypropionyl-CoA <=> 3-Hydroxypropanoate. 3-Hydroxypropanoate + CoA <=> 3-Hydroxypropionyl-CoA + H2O (R03158, EC 3.1.2.4). Catalysed by 3-hydroxyisobutyryl-CoA hydrolase: 8263093, 8265828, 8266690, 8267717, 8274184, 8278595.
4. 3-Hydroxypropanoate <=> 3-Oxopropanoate. 3-Hydroxypropanoate + NAD+ <=> 3-Oxopropanoate + NADH + H+ (R01608, EC 1.1.1.59). Catalysed by 3-hydroxyisobutyrate/3-hydroxypropionate dehydrogenase: 8265515.
5. 3-Oxopropanoate <=> Acetyl-CoA. 3-Oxopropanoate + CoA + NAD+ <=> Acetyl-CoA + CO2 + NADH + H+ (R00705, EC 1.2.1.18, 1.2.1.27). Catalysed by malonate-semialdehyde dehydrogenase (acetylating) / methylmalonate-semialdehyde dehydrogenase: 8277491, 8279211, 8279212. Alternatively: 3-Oxopropanoate + CoA + NADP+ <=> Acetyl-CoA + CO2 + NADPH + H+ (R00706, EC 1.2.1.18). Catalysed by malonate-semialdehyde dehydrogenase (acetylating) / methylmalonate-semialdehyde dehydrogenase: 8277491, 8279211, 8279212.

Reaction sequence 102
1. Xanthine <=> Urate. Reaction R02103 (8274436), as in step 7 of reaction sequence 99. Alternatively: Reaction R02107 (8274436), as in step 7 of reaction sequence 99.
2. Urate <=> 5-Hydroxyisourate. Urate + Oxygen + H2O <=> 5-Hydroxyisourate + Hydrogen peroxide (R02106, EC 1.7.3.3). Catalysed by urate oxidase: 8272393.
3. 5-Hydroxyisourate <=> 5-Hydroxy-2-oxo-4-ureido-2,5-dihydro-1H-imidazole-5-carboxylate. 5-Hydroxyisourate + H2O <=> 5-Hydroxy-2-oxo-4-ureido-2,5-dihydro-1H-imidazole-5-carboxylate (R06601, EC 3.5.2.17). Catalysed by 5-hydroxyisourate hydrolase / 2-oxo-4-hydroxy-4-carboxy-5-ureidoimidazoline decarboxylase: 8266691.
4. 5-Hydroxy-2-oxo-4-ureido-2,5-dihydro-1H-imidazole-5-carboxylate <=> (S)-Allantoin. 5-Hydroxy-2-oxo-4-ureido-2,5-dihydro-1H-imidazole-5-carboxylate <=> (S)-Allantoin + CO2 (R06604, EC 4.1.1.97). Catalysed by 5-hydroxyisourate hydrolase / 2-oxo-4-hydroxy-4-carboxy-5-ureidoimidazoline decarboxylase: 8266691.
5. (S)-Allantoin <=> Allantoate. (S)-Allantoin + H2O <=> Allantoate (R02425, EC 3.5.2.5). Catalysed by allantoinase: 8279488.

The pathway described above: Metabolic pathways - Ricinus communis (castor bean)
KEGG pathway rcu01100
